Path2Models BMID000000142694: Carbon fixation pathways in prokaryotes
Organism: Synechocystis sp. PCC 6803
23 reactions and 43 genes.
The model assigns no subsystems; reactions are grouped by the KEGG pathway of their KEGG reaction, so a group may be only a fragment of its pathway. Arrows are two-way because the pipeline did not curate directions.

- ADP + phosphate + succinyl-CoA(5-) ⇌ CoA + succinate(2-) + ATP in the intracellular. Succinate:CoA ligase (ADP-forming) (EC 6.2.1.4, 6.2.1.5), encoded by MYO_118230 or MYO_13720.
- H(+) + succinate(2-) + FAD ⇌ H(+) + FADH2 + fumarate(2-) in the intracellular. Succinate:(acceptor) oxidoreductase (EC 1.3.5.1, 1.3.99.1), encoded by MYO_112050 or MYO_125960 or MYO_19520.
- H2O + fumarate(2-) ⇌ (S)-malate in the intracellular. (S)-malate hydro-lyase (fumarate-forming) (EC 4.2.1.2), encoded by MYO_122590 or MetaCyc_GJOT_2273_MONOMER.
- H(+) + NADH(2-) + oxaloacetate ⇌ NAD(+) + (S)-malate in the intracellular. (S)-malate:NAD+ oxidoreductase (EC 1.1.1.299, 1.1.1.37, 1.1.1.38), encoded by MYO_125320 or MetaCyc_GJOT_2551_MONOMER.
- succinyl-CoA(5-) + (S)-malate ⇌ (S)-malyl-CoA + succinate(2-) in the intracellular. succinyl-CoA:malate CoA-transferase (EC 2.8.3.-), encoded by MYO_118230 or MYO_13720.
- H(+) + NADH(2-) + (6R)-5,10-methylenetetrahydrofolate ⇌ 5-methyltetrahydrofolate(2-) + NAD(+) in the intracellular. 5-methyltetrahydrofolate:NAD+ oxidoreductase (EC 1.5.1.20), encoded by MYO_111570 or MetaCyc_GJOT_1161_MONOMER.
- H2O + cis-aconitate(3-) ⇌ isocitrate(3-) in the intracellular. isocitrate hydro-lyase (cis-aconitate-forming) (EC 4.2.1.3), encoded by MYO_130190.
- CO(2) + 2-oxoglutarate + NADPH ⇌ NADP(+) + isocitrate(3-) in the intracellular. Isocitrate:NADP+ oxidoreductase (decarboxylating) (EC 1.1.1.42), encoded by MYO_12610.
- (6R)-5,10-methylenetetrahydrofolate + NADP(+) ⇌ (6R)-5,10-methenyltetrahydrofolate + NADPH in the intracellular. 5,10-methylenetetrahydrofolate:NADP+ oxidoreductase (EC 1.5.1.5), encoded by MYO_121950 or MetaCyc_GJOT_2208_MONOMER.
- H2O + (6R)-5,10-methenyltetrahydrofolate ⇌ H(+) + 10-formyltetrahydrofolate(2-) in the intracellular. 5,10-Methenyltetrahydrofolate 5-hydrolase (decyclizing) (EC 3.5.4.9, 6.3.4.3), encoded by MYO_121950 or MetaCyc_GJOT_2208_MONOMER.
- ATP + formate + (6S)-5,6,7,8-tetrahydrofolate ⇌ 10-formyltetrahydrofolate(2-) + ADP + phosphate in the intracellular. Formate:tetrahydrofolate ligase (ADP-forming) (EC 3.5.4.9, 6.3.4.3), encoded by MYO_112380 or MYO_123730 or MYO_131910 or MetaCyc_GJOT_2208_MONOMER.
- H(+) + 3-oxopropanoate + NADPH ⇌ NADP(+) + 3-hydroxypropanoate in the intracellular. 3-hydroxypropionate:NADP+ oxidoreductase (EC 1.1.1.-, 1.1.1.298), encoded by MetaCyc_GJOT_2768_MONOMER.
- H2O + cis-aconitate(3-) ⇌ citrate in the intracellular. citrate hydro-lyase (cis-aconitate-forming) (EC 4.2.1.3, 4.2.1.4), encoded by MYO_130190 or MetaCyc_GJOT_3039_MONOMER.
- CoA + citrate + ATP ⇌ acetyl-CoA(4-) + oxaloacetate + ADP + phosphate in the intracellular. acetyl-CoA:oxaloacetate C-acetyltransferase [(pro-S)-carboxymethyl-forming, ADP-phosphorylating] (EC 2.3.3.8, 4.1.3.6), encoded by MYO_123220.
- diphosphate(3-) + AMP + acetyl-CoA(4-) ⇌ CoA + acetate + ATP in the intracellular. Acetate:CoA ligase (AMP-forming) (EC 6.2.1.1), encoded by MYO_125610 or MetaCyc_GJOT_2581_MONOMER.
- acetyl phosphate(2-) + ADP ⇌ acetate + ATP in the intracellular. ATP:acetate phosphotransferase (EC 2.7.2.1, 2.7.2.15), encoded by MYO_16200 or MetaCyc_GJOT_621_MONOMER.
- CoA + acetoacetyl-CoA(4-) ⇌ 2 acetyl-CoA(4-) in the intracellular. Acetyl-CoA:acetyl-CoA C-acetyltransferase (EC 2.3.1.16, 2.3.1.9), encoded by MYO_113180.
- CoA + acetyl phosphate(2-) ⇌ acetyl-CoA(4-) + phosphate in the intracellular. acetyl-CoA:phosphate acetyltransferase (EC 2.3.1.8), encoded by MYO_111410 or MetaCyc_GJOT_1145_MONOMER.
- H(+) + malonyl-CoA(5-) + ADP + phosphate ⇌ acetyl-CoA(4-) + ATP + bicarbonate in the intracellular. Acetyl-CoA:carbon-dioxide ligase (ADP-forming) (EC 6.4.1.2), encoded by MYO_121480 or MYO_123120 or MYO_123590 or MYO_130840.
- H(+) + CO(2) + reduced ferredoxin + acetyl-CoA(4-) ⇌ CoA + oxidized ferredoxin + pyruvate in the intracellular. pyruvate:ferredoxin 2-oxidoreductase (CoA-acetylating) (EC 1.2.7.-, 1.2.7.1), encoded by MYO_11790 or MYO_120390 or MYO_120620 or MYO_18770 or MYO_128370 or MetaCyc_GJOT_2857_MONOMER.
- 2 H(+) + CO(2) + 2 reduced ferredoxin + succinyl-CoA(5-) ⇌ CoA + 2 oxidized ferredoxin + 2-oxoglutarate in the intracellular. 2-oxoglutarate:ferredoxin oxidoreductase (decarboxylating) (EC 1.2.7.3), encoded by MYO_11790.
- H2O + pyruvate + ATP ⇌ 2 H(+) + AMP + phosphoenolpyruvate + phosphate in the intracellular. ATP:pyruvate,water phosphotransferase (EC 2.7.9.2), encoded by MYO_127310 or MYO_110090 or MYO_126840 or MetaCyc_GJOT_2751_MONOMER.
- H(+) + oxaloacetate + phosphate ⇌ CO(2) + H2O + phosphoenolpyruvate in the intracellular. phosphate:oxaloacetate carboxy-lyase (adding phosphate;phosphoenolpyruvate-forming) (EC 4.1.1.31), encoded by MYO_118360.